MetaCyc:pseudouridine degradation in an organism or community that the file does not name
Subsystem of Model Exported from COBRA Toolbox (emilpaulitz/PCM), a genome-scale metabolic model of an organism or community that the file does not name. It holds 3 reactions.

- 2 H+, proton + D-Ribose 5-phosphate + Uracil + 0.447474 prot_standard => H2O, water + Pseudouridine 5'-phosphate in the chloroplast. uracil hydro-lyase (adding D-ribose 5-phosphate;pseudouridine-5'-phosphate-forming) (EC 4.2.1.70), no gene assigned. Evidence and GPR from Uniprot or BRENDA
- H2O, water + Pseudouridine 5'-phosphate + 0.447474 prot_standard => 2 H+, proton + D-Ribose 5-phosphate + Uracil in the chloroplast. uracil hydro-lyase (adding D-ribose 5-phosphate;pseudouridine-5'-phosphate-forming) (reversible) (EC 4.2.1.70), no gene assigned. Evidence and GPR from Uniprot or BRENDA
- Adenosine 5-triphosphate + H+, proton + Pseudouridine + 0.447474 prot_standard => Adenosine 5-diphosphate + Pseudouridine 5'-phosphate in the chloroplast. ATP:pseudouridine 5'-phosphotransferase (EC 2.7.1.83), no gene assigned. Evidence and GPR from Uniprot or BRENDA